Valine, leucine and isoleucine degradation in Clostridium saudiense (metagenomic species pangenome msp_0362)
Subsystem of Gut microbiome atlas model msp_0362, a genome-scale metabolic model of Clostridium saudiense (metagenomic species pangenome msp_0362). It holds 5 reactions.
The model file names no subsystems; reactions are grouped by the subsystem or pathway that their identifiers have in BiGG, VMH, KEGG or MetaCyc, so a group may be only a fragment of its pathway.

reaction | equation | compartment | EC | gene rule | PMID
L-Leucine:2-oxoglutarate aminotransferase | 2-Oxoglutarate + L-Leucine ⇌ L-Glutamate + 4MOP | cytosol | 2.6.1.42, 2.6.1.6, 2.6.1.67 | - | -
L-Valine:2-oxoglutarate aminotransferase | 2-Oxoglutarate + L-Valine ⇌ L-Glutamate + 3-Methyl-2-oxobutanoate | cytosol | 2.6.1.42, 2.6.1.6 | - | -
L-Isoleucine:2-oxoglutarate aminotransferase | 2-Oxoglutarate + L-Isoleucine ⇌ L-Glutamate + 3MOP | cytosol | 2.6.1.42 | - | -
L-3-Amino-isobutanoate:2-oxoglutarate aminotransferase | 2-Oxoglutarate + L-3-Amino-isobutyrate ⇌ L-Glutamate + 3-Oxo-2-methylpropanoate | cytosol | 2.6.1.22 | - | -
(S)-Methylmalonate semialdehyde:NAD+ oxidoreductase | H2O + NAD + 3-Oxo-2-methylpropanoate → NADH + 2 H+ + Methylmalonate | cytosol | 1.2.1.3 | - | -